One carbon pool by folate in Staphylococcus epidermidis ATCC 12228
Subsystem of KBase model GCF_000007645.1, a genome-scale metabolic model of Staphylococcus epidermidis ATCC 12228. It holds 8 reactions and 5 genes.
The model file names no subsystems; reactions are grouped by the subsystem or pathway that their identifiers have in BiGG, VMH, KEGG or MetaCyc, so a group may be only a fragment of its pathway.

1. 5-methyltetrahydrofolate:NADP+ oxidoreductase, EC 1.5.1.20
   NADP + 5-Methyltetrahydrofolate <=> NADPH + H+ + 5-10-Methylenetetrahydrofolate  (cytosol)
   Genes: SE2381

2. 5,10-methylenetetrahydrofolate:NADP+ oxidoreductase, EC 1.5.1.5
   NADP + 5-10-Methylenetetrahydrofolate <=> NADPH + 5-10-Methenyltetrahydrofolate  (cytosol)
   Genes: SE0761

3. 5,10-Methenyltetrahydrofolate 5-hydrolase(decyclizing), EC 3.5.4.9
   H2O + 5-10-Methenyltetrahydrofolate <=> H+ + 10-Formyltetrahydrofolate  (cytosol)
   Genes: SE1408 or SE0761

4. Formate:tetrahydrofolate ligase (ADP-forming), EC 6.3.4.3
   ATP + Formate + Tetrahydrofolate <=> ADP + Phosphate + 10-Formyltetrahydrofolate  (cytosol)
   Genes: SE1408

5. 5-methyltetrahydrofolate:NAD+ oxidoreductase, EC 1.5.1.20
   NAD + 5-Methyltetrahydrofolate <=> NADH + H+ + 5-10-Methylenetetrahydrofolate  (cytosol)
   Genes: SE2381

6. 5-Formyltetrahydrofolate cyclo-ligase (ADP-forming), EC 6.3.3.2
   ATP + 5-Formyltetrahydrofolate => ADP + Phosphate + 5-10-Methenyltetrahydrofolate  (cytosol)
   Genes: SE1236

7. 5,6,7,8-Tetrahydrofolate:NADP+ oxidoreductase, EC 1.5.1.3
   NADP + Tetrahydrofolate <=> NADPH + H+ + Dihydrofolate  (cytosol)
   Genes: SE1119

8. Dihydrofolate:NADP+ oxidoreductase, EC 1.5.1.3
   NADP + Dihydrofolate <=> NADPH + H+ + Folate  (cytosol)
   Genes: SE1119

Genes: SE2381, SE0761, SE1408, SE1236, SE1119